# Cardiolipin Biosynthesis CL(i-12:0/a-17:0/i-17:0/19:0) (SMP0367473)

Organism: Homo sapiens
Category: Metabolite Pathway / Metabolic

## Reactions among these elements
1. Dihydroxyacetone phosphate + NADH => Glycerol 3-phosphate + NAD; catalysed by Glycerol-3-phosphate dehydrogenase [NAD(+)], cytoplasmic (GPD1)
2. Isododecanoyl-CoA + Glycerol 3-phosphate => Coenzyme A + LysoPA(i-12:0/0:0); catalysed by Glycerol-3-phosphate acyltransferase (GPAM)
3. LysoPA(i-12:0/0:0) + Anteisoheptadecanoyl-CoA => PA(i-12:0/a-17:0) + Coenzyme A; catalysed by 1-Acyl-sn-glycerol-3-phosphate acyltransferase epsilon (AGPAT5)
4. Cytidine triphosphate + PA(i-12:0/a-17:0) => Pyrophosphate + CDP-DG(i-12:0/a-17:0); catalysed by Phosphatidate cytidylyltransferase 2 (CDS2)
5. CDP-DG(i-12:0/a-17:0) + Glycerol 3-phosphate => PGP(i-12:0/a-17:0) + Cytidine monophosphate; catalysed by CDP-diacylglycerol--glycerol-3-phosphate 3-phosphatidyltransferase, mitochondrial (PGS1)

## Proteins
Glycerol-3-phosphate dehydrogenase [NAD(+)], cytoplasmic (GPD1, P21695); 1-Acyl-sn-glycerol-3-phosphate acyltransferase epsilon (AGPAT5, Q9NUQ2); Phosphatidate cytidylyltransferase 2 (CDS2, O95674); CDP-diacylglycerol--glycerol-3-phosphate 3-phosphatidyltransferase, mitochondrial (PGS1, Q32NB8); Phosphatidylglycerophosphatase and protein-tyrosine phosphatase 1 (PTPMT1, Q8WUK0); Cardiolipin synthase (CRLS1, Q9UJA2); Glycerol-3-phosphate acyltransferase

## Genes in the diagram
GPAM

## Metabolites
Anteisoheptadecanoyl-CoA; CDP-DG(i-12:0/a-17:0); Coenzyme A; Cytidine monophosphate; Cytidine triphosphate; Dihydroxyacetone phosphate; Glycerol 3-phosphate; Hydrogen Ion; Isododecanoyl-CoA; LysoPA(i-12:0/0:0); NAD; NADH; PA(i-12:0/a-17:0); PG(16:0/16:0); PGP(i-12:0/a-17:0); Phosphate; Pyrophosphate; Water

## Summary
Cardiolipin (CL) is an important component of the inner mitochondrial membrane where it constitutes about 20% of the total lipid composition. It is essential for the optimal function of numerous enzymes that are involved in mitochondrial energy metabolism (Wikipedia). Cardiolipin biosynthesis occurs mainly in the mitochondria, but there also exists an alternative synthesis route for CDP-diacylglycerol that takes place in the endoplasmic reticulum. This second route may supplement this pathway. All membrane-localized enzymes are coloured dark green in the image. First, dihydroxyacetone phosphate (or glycerone phosphate) from glycolysis is used by the cytosolic enzyme glycerol-3-phosphate dehydrogenase [NAD(+)] to synthesize sn-glycerol 3-phosphate. Second, the mitochondrial outer membrane enzyme glycerol-3-phosphate acyltransferase esterifies an acyl-group to the sn-1 position of sn-glycerol 3-phosphate to form 1-acyl-sn-glycerol 3-phosphate (lysophosphatidic acid or LPA). Third, the enzyme 1-acyl-sn-glycerol-3-phosphate acyltransferase converts LPA into phosphatidic acid (PA or 1,2-diacyl-sn-glycerol 3-phosphate) by esterifying an acyl-group to the sn-2 position of the glycerol backbone. PA is then transferred to the inner mitochondrial membrane to continue cardiolipin synthesis. Fourth, magnesium-dependent phosphatidate cytidylyltransferase catalyzes the conversion of PA into CDP-diacylglycerol. Fifth, CDP-diacylglycerol--glycerol-3-phosphate 3-phosphatidyltransferase synthesizes phosphatidylglycerophosphate (PGP). Sixth, phosphatidylglycerophosphatase and protein-tyrosine phosphatase dephosphorylates PGP to form phosphatidylglycerol (PG). Last, cardiolipin synthase catalyzes the synthesis of cardiolipin by transferring a phosphatidyl group from a second CDP-diacylglycerol to PG. It requires a divalent metal cation cofactor.

## References
PMID 16678169, PMID 21173190, PMID 22409430, PMID 16460752, PMID 24549054, PMID 7772607, PMID 14702039, PMID 17974005